SRR9222247.asm1 (Gibbons-Lab/2021_microbiome_course_data): Polyprenyl Metabolism
Organism: an organism or community that the file does not name
6 reactions and 3 genes.
The model file names no subsystems; reactions are grouped by the subsystem or pathway that their identifiers have in BiGG, VMH, KEGG or MetaCyc, so a group may be only a fragment of its pathway.

reaction | equation | compartment | EC | gene rule | PMID
HMEDS | 2-C-methyl-D-erythritol 2,4-cyclodiphosphate + 2 Reduced ferredoxin → 2 Oxidized ferredoxin + H2O + Hmbpp c | cytosol | - | k79_73_90 | -
HMEDR | 2 H+ + Hmbpp c + NADH → H2O + Isopentenyl diphosphate + NAD+ | cytosol | - | - | -
Decaprenyl synthase | Farnesyl diphosphate + 7 Isopentenyl diphosphate → All trans Decaprenyl diphosphate + 7 Diphosphate | cytosol | 2.5.1.91 | k79_3_19 or k79_71_77 | -
Undecaprenyl-diphosphate synthase | All trans Decaprenyl diphosphate + Isopentenyl diphosphate + H+ → Diphosphate + Undecaprenyl diphosphate | cytosol | - | k79_3_19 | -
IPDPUDCT | Geranylgeranyl diphosphate + 7 Isopentenyl diphosphate + H+ → 7 Diphosphate + Undecaprenyl diphosphate | cytosol | - | k79_3_19 | -
2C-methyl-D-erythritol 2,4 cyclodiphosphate dehydratase | 2-C-methyl-D-erythritol 2,4-cyclodiphosphate + H+ → 1-hydroxy-2-methyl-2-(E)-butenyl 4-diphosphate + H2O | cytosol | - | k79_73_90 | -